Organism: Homo sapiens
Category: Metabolite Pathway / Metabolic

Description
A triglyceride (TG, triacylglycerol, TAG, or triacylglyceride) is an ester derived from glycerol and three fatty acids. Triglycerides are the main constituents of body fat in humans and other animals, as well as vegetable fat. They are also present in the blood to enable the bidirectional transference of adipose fat and blood glucose from the liver, and are a major component of human skin oils. (Wikipedia) De novo biosynthesis of triglycerides is also known as the phosphatidic acid pathway, and it is mainly associated with the liver and adipose tissue. All membrane-localized enzymes are coloured dark green in the image. First, dihydroxyacetone phosphate (or glycerone phosphate) from glycolysis is used by the cytosolic enzyme glycerol-3-phosphate dehydrogenase [NAD(+)] to synthesize sn-glycerol 3-phosphate. Second, the mitochondrial outer membrane enzyme glycerol-3-phosphate acyltransferase esterifies an acyl-group to the sn-1 position of sn-glycerol 3-phosphate to form 1-acyl-sn-glycerol 3-phosphate (lysophosphatidic acid or LPA). The next three steps are localized to the endoplasmic reticulum membrane. The enzyme 1-acyl-sn-glycerol-3-phosphate acyltransferase converts LPA into phosphatidic acid (1,2-diacyl-sn-glycerol 3-phosphate) by esterifying an acyl-group to the sn-2 position of the glycerol backbone. Next, magnesium-dependent phosphatidate phosphatase catalyzes the conversion of phosphatidic acid into diacylglycerol. Last, the enzyme diacylglycerol O-acyltransferase synthesizes triacylglycerol from diacylglycerol and a fatty acyl-CoA.

Proteins
Glycerol-3-phosphate acyltransferase 1, mitochondrial (GPAM, Q9HCL2); Glycerol-3-phosphate dehydrogenase [NAD(+)], cytoplasmic (GPD1, P21695); 1-acyl-sn-glycerol-3-phosphate acyltransferase alpha (AGPAT1, Q99943); Diacylglycerol O-acyltransferase 1 (DGAT1, O75907); Phosphatidate phosphatase LPIN1 (LPIN1, Q14693)

Metabolites
Arachidonyl-CoA; Coenzyme A; DG(14:1(9Z)/18:4(6Z,9Z,12Z,15Z)/0:0); Dihydroxyacetone phosphate; Glycerol 3-phosphate; Hydrogen Ion; LPA(14:1(9Z)/0:0); Myristoleoyl-CoA; NAD; NADH; PA(14:1(9Z)/18:4(6Z,9Z,12Z,15Z)); Phosphate; Stearidonoyl-CoA; TG(14:1(9Z)/18:4(6Z,9Z,12Z,15Z)/20:4(5Z,8Z,11Z,14Z)); Water

Reactions
1. NADH + Dihydroxyacetone phosphate + Hydrogen Ion => NAD + Glycerol 3-phosphate; enzyme: Glycerol-3-phosphate dehydrogenase [NAD(+)], cytoplasmic (GPD1)
2. Myristoleoyl-CoA + Glycerol 3-phosphate => Coenzyme A + LPA(14:1(9Z)/0:0); enzyme: Glycerol-3-phosphate acyltransferase 1, mitochondrial (GPAM)
3. LPA(14:1(9Z)/0:0) + Stearidonoyl-CoA => Coenzyme A + PA(14:1(9Z)/18:4(6Z,9Z,12Z,15Z)); enzyme: 1-acyl-sn-glycerol-3-phosphate acyltransferase alpha (AGPAT1)
4. Water + PA(14:1(9Z)/18:4(6Z,9Z,12Z,15Z)) => DG(14:1(9Z)/18:4(6Z,9Z,12Z,15Z)/0:0) + Phosphate; enzyme: Phosphatidate phosphatase LPIN1 (LPIN1)
5. Arachidonyl-CoA + DG(14:1(9Z)/18:4(6Z,9Z,12Z,15Z)/0:0) => Coenzyme A + TG(14:1(9Z)/18:4(6Z,9Z,12Z,15Z)/20:4(5Z,8Z,11Z,14Z)); enzyme: Diacylglycerol O-acyltransferase 1 (DGAT1)

Linked pathways
Glycolysis via Dihydroxyacetone phosphate

References
PMID 18238778, PMID 21873652, PMID 16214399, PMID 8944226, PMID 24549054, PMID 7772607, PMID 14702039, PMID 17974005

Pathway: De Novo Triacylglycerol Biosynthesis TG(14:1(9Z)/18:4(6Z,9Z,12Z,15Z)/20:4(5Z,8Z,11Z,14Z)) (SMP0021090, PW021965)